One subsystem of AGORA2 Stenotrophomonas maltophilia PML168, a genome-scale metabolic model of Stenotrophomonas maltophilia PML168, version 2.01: 12 reactions and 17 genes.

1. D-Glutamate hydro-lyase (cyclizing)
   D-Glutamate ⇌ 5-Oxo-D-proline + H2O  (cytosol)
   Genes: WP_019184306.1 or BN96_RS09975

2. glutamate racemase, EC 5.1.1.3
   D-Glutamate ⇌ L-glutamate  (cytosol)
   Genes: BN96_RS06600 or WP_019183673.1
   MetaNetX MNXR31606

3. L-Alanine Transaminase, EC 2.6.1.2
   2-Oxoglutarate + L-alanine ⇌ L-glutamate + Pyruvate  (cytosol)
   Genes: 1118235.3.1351.peg
   Rhea 19456; KEGG R00258; MetaNetX MNXR95698

4. ATP:L-glutamate 1-phosphotransferase
   ATP + L-glutamate + H+ ⇌ ADP + L-Glutamyl 1-phosphate  (cytosol)
   Genes: WP_019183905.1 or BN96_RS07810

5. Glutamine Synthetase, EC 6.3.1.2
   ATP + L-glutamate + Ammonium → ADP + L-glutamine + H+ + phosphate  (cytosol)
   Genes: 1118235.3.2509_18.peg
   Rhea 16172; KEGG R00253; MetaNetX MNXR100024

6. L-Glutamate:NADP+ oxidoreductase (transaminating), EC 1.4.1.13
   2 L-glutamate + NADP+ ⇌ 2-Oxoglutarate + L-glutamine + H+ + NADPH  (cytosol)
   Genes: BN96_RS09075 and BN96_RS09070
   MetaNetX MNXR31609

7. glutamate dehydrogenase (NADP), EC 1.4.1.4
   L-glutamate + H2O + NADP+ ⇌ 2-Oxoglutarate + H+ + NADPH + Ammonium  (cytosol)
   Genes: 1118235.3.1382_8.peg
   MetaNetX MNXR82980

8. glutamate synthase (NADH2), EC 1.4.1.13
   2-Oxoglutarate + L-glutamine + H+ + NADH → 2 L-glutamate + NAD+  (cytosol)
   Genes: 1118235.3.1744_2.peg or 1118235.3.1745_1.peg or 1118235.3.934_1.peg
   MetaNetX MNXR31608

9. Glutamate Decarboxylase, EC 4.1.1.15
   L-glutamate + H+ → 4-Aminobutanoate + CO2  (cytosol)
   Genes: WP_019185261.1
   Rhea 17788; KEGG R00261; MetaNetX MNXR95942

10. glutamate dehydrogenase (NAD), EC 1.4.1.4
   L-glutamate + H2O + NAD+ → 2-Oxoglutarate + H+ + NADH + Ammonium  (cytosol)
   Genes: 1118235.3.1945_7.peg
   MetaNetX MNXR82979

11. 1-pyrroline-5-carboxylate dehydrogenase, EC 1.5.1.12
   1-Pyrroline-5-carboxylate + 2 H2O + NAD+ → L-glutamate + H+ + NADH  (cytosol)
   Genes: BN96_RS18815
   MetaNetX MNXR69619

12. 1-pyrroline-5-carboxylate dehydrogenase, EC 1.5.1.12
   L-Glutamate 5-semialdehyde + H2O + NAD+ → L-glutamate + 2 H+ + NADH  (cytosol)
   Genes: BN96_RS18815
   MetaNetX MNXR32297

Genes: 1118235.3.1351.peg, WP_019183905.1, BN96_RS07810, 1118235.3.2509_18.peg, WP_019185261.1, 1118235.3.1945_7.peg, 1118235.3.1382_8.peg, WP_019184306.1, BN96_RS09975, BN96_RS09075, BN96_RS09070, BN96_RS06600, WP_019183673.1, 1118235.3.1744_2.peg, 1118235.3.1745_1.peg, 1118235.3.934_1.peg, BN96_RS18815

Subsystem: Glutamate metabolism